Propanoate Metabolism (SMP0457239, PW475751)

Organism: Escherichia coli O157:H7 str. EC4115
Category: Metabolite Pathway / Metabolic
Propagated by homology from SMP0000957

Description:
Starting from L-threonine, this compound is deaminated through a threonine deaminase resulting in a hydrogen ion, a water molecule and a (2z)-2-aminobut-2-enoate. The latter compound then isomerizes to a 2-iminobutanoate, This compound then reacts spontaneously with hydrogen ion and a water molecule resulting in a ammonium and a 2-Ketobutyric acid. The latter compound interacts with CoA through a pyruvate formate-lyase / 2-ketobutyrate formate-lyase resulting in a formic acid and a propionyl-CoA. Propionyl-CoA can then be processed either into a 2-methylcitric acid or into a propanoyl phosphate. Propionyl-CoA interacts with oxalacetic acid and a water molecule through a 2-methylcitrate synthase resulting in a hydrogen ion, a CoA and a 2-Methylcitric acid.The latter compound is dehydrated through a 2-methylcitrate dehydratase resulting in a water molecule and cis-2-methylaconitate. The latter compound is then dehydrated by a bifunctional aconitate hydratase 2 and 2-methylisocitrate dehydratase resulting in a water molecule and methylisocitric acid. The latter compound is then processed by 2-methylisocitrate lyase resulting in a release of succinic acid and pyruvic acid. Succinic acid can then interact with a propionyl-CoA through a propionyl-CoA:succinate CoA transferase resulting in a propionic acid and a succinyl CoA. Succinyl-CoA is then isomerized through a methylmalonyl-CoA mutase resulting in a methylmalonyl-CoA. This compound is then decarboxylated through a methylmalonyl-CoA decarboxylase resulting in a release of Carbon dioxide and Propionyl-CoA. Propionyl-CoA interacts with a phosphate through a phosphate acetyltransferase / phosphate propionyltransferase resulting in a CoA and a propanoyl phosphate. Propionyl-CoA can react with a phosphate through a phosphate acetyltransferase / phosphate propionyltransferase resulting in a CoA and a propanoyl phosphate. The latter compound is then dephosphorylated through a ADP driven acetate kinase/propionate kinase protein complex resulting in an ATP and Propionic acid. Propionic acid can be processed by a reaction with CoA through a ATP-driven propionyl-CoA synthetase resulting in a pyrophosphate, an AMP and a propionyl-CoA.

References:
PMID 7751300, PMID 8265357, PMID 9278503, PMID 16738553, PMID 8508809, PMID 11782506, PMID 8202364, PMID 11422389, PMID 1355087, PMID 18950999, PMID 10769117